A KEGG organism pathway
Organism: Streptomyces sp. F41 (Prokaryotes > Bacteria > Actinomycetota > Streptomyces)
Genes are placed on KEGG's reference pathway by orthology. The organism may not use every step.
Only part of this genome's gene assignments is listed here.

Genes
rnc (WID27_09940): ribonuclease III [K03685; EC 3.1.26.3]

The pathway described above: Ribosome biogenesis in eukaryotes - Streptomyces sp. F41
KEGG pathway stfi03008
Class: Genetic Information Processing > Translation
